Glycine, serine, alanine, and threonine metabolism in Klebsiella pneumoniae G5 2
Subsystem of AGORA2 Klebsiella pneumoniae G5 2, a genome-scale metabolic model of Klebsiella pneumoniae G5 2, version 2.01. It holds 29 reactions and 68 genes.
Reactions are grouped by the subsystem they have in other AGORA2 strains.

1. Aminoacetone:Oxygen Oxidoreductase (Deaminating) (Flavin-Containing) (AACTOOR), EC 1.4.3.21, 1.4.3.4, 1.4.3.6
   ammonioacetone + H2O + O2 → Hydrogen peroxide + methylglyoxal + Ammonium  (cytoplasm)
   Genes: K689_RS0122695

2. aspartate kinase, irreversible (ASPKi)
   L-aspartate + ATP → 4-Phospho-L-aspartate + ADP  (cytoplasm)
   Genes: K689_RS0103775 or K689_RS0109545 or K689_RS0112675 or WP_004181638.1 or K689_RS0112605

3. aspartate-semialdehyde dehydrogenase (ASAD), EC 1.2.1.11
   L-Aspartate 4-semialdehyde + NADP+ + phosphate ⇌ 4-Phospho-L-aspartate + H+ + NADPH  (cytoplasm)
   Genes: K689_RS0115545 or K689_RS0105500 or WP_002913227.1 or WP_004199947.1 or WP_002920570.1 or K689_RS0105500 or WP_002913227.1 or WP_004199947.1 or WP_002920570.1 or K689_RS0115545

4. Choline sulfate sulfohydrolase (CHOLSH), EC 3.1.6.6
   Choline sulfate + H2O → Choline + H+ + sulfate  (cytoplasm)
   Genes: K689_RS0113500

5. choline dehydrogenase (CHOLD), EC 1.1.1.-, 1.1.1.1
   Choline + NAD+ → betaine aldehyde + H+ + NADH  (cytoplasm)
   Genes: WP_004150827.1 or K689_RS0120920 or WP_032428272.1 or WP_038806591.1 or K689_RS0102815 or K689_RS0107295 or WP_004190773.1 or WP_038806854.1 or K689_RS0109230 or K689_RS0106230 or K689_RS0105010 or WP_004178400.1 or WP_004179774.1 or K689_RS0112505 or K689_RS0100915

6. betaine-aldehyde dehydrogenase (BETALDHx), EC 1.2.1.8
   betaine aldehyde + H2O + NAD+ → glycine betaine + 2 H+ + NADH  (cytoplasm)
   Genes: K689_RS0120925

7. betaine-aldehyde dehydrogenase (BETALDHy), EC 1.2.1.8
   betaine aldehyde + H2O + NADP+ → glycine betaine + 2 H+ + NADPH  (cytoplasm)
   Genes: K689_RS0120925

8. Creatine amidinohydrolase (CREADNH)
   creatine + H2O ⇌ Sarcosine + Urea  (cytoplasm)
   Genes: K689_RS0118025

9. homoserine dehydrogenase (NADH) (HSDx), EC 1.1.1.3
   L-homoserine + NAD+ ⇌ L-Aspartate 4-semialdehyde + H+ + NADH  (cytoplasm)
   Genes: K689_RS0112675 or K689_RS0103775 or K689_RS0112675 or K689_RS0103775

10. homoserine dehydrogenase (NADPH) (HSDy), EC 1.1.1.3
   L-homoserine + NADP+ ⇌ L-Aspartate 4-semialdehyde + H+ + NADPH  (cytoplasm)
   Genes: K689_RS0103775 or K689_RS0112675 or K689_RS0103775 or K689_RS0112675

11. homoserine kinase (HSK), EC 2.7.1.39
   ATP + L-homoserine → ADP + H+ + O-phosphonato-L-homoserine(2-)  (cytoplasm)
   Genes: K689_RS0103770 or WP_002887853.1

12. Threonine Synthase (THRS), EC 4.2.3.1
   H2O + O-phosphonato-L-homoserine(2-) → phosphate + L-threonine  (cytoplasm)
   Genes: WP_002887863.1 or K689_RS0103765

13. Threonine aldolase (THRAi)
   L-threonine → Acetaldehyde + Glycine  (cytoplasm)
   Genes: WP_032429901.1 or K689_RS0117045

14. glycine-cleavage complex (GCCa), EC 1.4.4.2
   Glycine + H+ + Lipoylprotein → S-Aminomethyldihydrolipoylprotein + CO2  (cytoplasm)
   Genes: K689_RS0120165

15. glycine cleavage complex (GCCb), EC 2.1.2.10
   S-Aminomethyldihydrolipoylprotein + 5,6,7,8-Tetrahydrofolate → Dihydrolipolprotein + 5,10-Methylenetetrahydrofolate + Ammonium  (cytoplasm)
   Genes: (K689_RS0120170 and K689_RS0120175) or K689_RS0113540 or WP_004145656.1

16. glycine-cleavage complex (GCCc), EC 1.8.1.4
   Dihydrolipolprotein + NAD+ → H+ + Lipoylprotein + NADH  (cytoplasm)
   Genes: (K689_RS0120165 and K689_RS0120170) or (unknown gene and K689_RS0120170 and unknown gene) or WP_009308616.1

17. glycine C-acetyltransferase irreversible (GLYATi)
   Acetyl-CoA + Glycine → L-2-amino-3-oxobutanoic acid + CoA  (cytoplasm)
   Genes: K689_RS0123610

18. L-threonine dehydrogenase (THRD), EC 1.1.1.103
   NAD+ + L-threonine → L-2-amino-3-oxobutanoic acid + H+ + NADH  (cytoplasm)
   Genes: K689_RS0123615 or WP_002922461.1 or K689_RS0123615 or WP_002922461.1

19. L-Threonine Deaminase (THRD_L), EC 4.3.1.19
   L-threonine → 2-Oxobutanoate + Ammonium  (cytoplasm)
   Genes: K689_RS0118990 or K689_RS0125785

20. O-carbamoyl-L-serine ammonia-lyase (decarboxylating; pyruvate-forming) (OCSERAL)
   H2O + H+ + O-Carbamoyl-L-serine ⇌ CO2 + 2 Ammonium + Pyruvate  (cytoplasm)
   Genes: WP_004151445.1 or WP_002915259.1

21. serine-pyruvate aminotransferase (SPTc), EC 2.6.1.51
   Pyruvate + L-serine ⇌ L-alanine + 3-hydroxypyruvate  (cytoplasm)
   Genes: K689_RS0105555 and K689_RS0105555

22. glycerate dehydrogenase (GLYD), EC 1.1.1.29
   H+ + 3-hydroxypyruvate + NADH ⇌ D-glycerate + NAD+  (cytoplasm)
   Genes: WP_004179454.1 or WP_004179454.1

23. Glycerate dehydrogenase (NADP) (GLYDy), EC 1.1.1.79, 1.1.1.81
   H+ + 3-hydroxypyruvate + NADPH ⇌ D-glycerate + NADP+  (cytoplasm)
   Genes: WP_004179454.1 or WP_004179454.1

24. 3-Phospho-D-glycerateNAD+ 2-oxidoreductase (PGCDr), EC 1.1.1.95
   3-Phospho-D-glycerate + NAD+ ⇌ 3-phosphonatooxypyruvate(3-) + H+ + NADH  (cytoplasm)
   Genes: K689_RS0106240 or WP_002916493.1 or K689_RS0124455 or K689_RS0121190 or K689_RS0116485 or K689_RS0120210

25. Phosphoserine Transaminase (PSERT), EC 2.6.1.52
   3-phosphonatooxypyruvate(3-) + L-glutamate → 2-Oxoglutarate + O-Phospho-L-serine  (cytoplasm)
   Genes: K689_RS0117215

26. Phosphoserine Phosphatase (L-Serine) (PSP_L), EC 3.1.3.3
   H2O + O-Phospho-L-serine → phosphate + L-serine  (cytoplasm)
   Genes: K689_RS0105625 or WP_004177487.1 or K689_RS0101350 or K689_RS0103855

27. L-Serine hydro-lyase (adding homocysteine) (CYSTS2)
   Hydrogen sulfide + L-serine → L-cysteine + H2O  (cytoplasm)
   Genes: WP_004150913.1 or K689_RS0108880

28. glycine hydroxymethyltransferase (GHMT2)
   L-serine + 5,6,7,8-Tetrahydrofolate → Glycine + H2O + 5,10-Methylenetetrahydrofolate  (cytoplasm)
   Genes: WP_002914027.1 or K689_RS0113200 or K689_RS0115785

29. d_Serine deaminase (SERD_D), EC 4.3.1.18
   D-serine → Ammonium + Pyruvate  (cytoplasm)
   Genes: K689_RS0110775 or WP_020723563.1